CoA synthesis in an organism or community that the file does not name
Subsystem of Tepidimicrobiaceae_MAG_11_testmultiplegenomes (TheMEMOLab/SalmonMicrobialGenomeAtlas_SMGA), a genome-scale metabolic model of an organism or community that the file does not name. It holds 8 reactions and 4 genes.

reaction | equation | compartment | EC | gene rule | PMID
acyl-carrier protein synthase | apoprotein + CoA -> acyl carrier protein + H+ + adenosine 3,5-bismonophosphate(4-) | cytosol | 2.7.8.7 | - | -
Pantothenate Kinase | ATP + (R)-Pantothenate -> D-4-Phosphopantothenate + ADP + H+ | cytosol | 2.7.1.33 | Tepidimicrobiaceae_MAG_11__testmultiplegenomes.RAST.CDS.978 | -
Phosphopantothenate-Cysteine Ligase | D-4-Phosphopantothenate + ATP + L-cysteine -> N-((R)-4-Phosphopantothenoyl)-L-cysteine + AMP + H+ + Diphosphate | cytosol | 6.3.2, 6.3.2.5 | Tepidimicrobiaceae_MAG_11__testmultiplegenomes.RAST.CDS.1288 | -
Phosphopantothenoylcysteine Decarboxylase | N-((R)-4-Phosphopantothenoyl)-L-cysteine + H+ -> CO2 + Pantetheine 4-phosphate | cytosol | 4.1.1.36 | Tepidimicrobiaceae_MAG_11__testmultiplegenomes.RAST.CDS.1288 | -
Phosphopantetheine Adenylyltransferase (Ec 2.7.7.3) | ATP + H+ + Pantetheine 4-phosphate -> Dephospho-CoA + Diphosphate | cytosol | - | Tepidimicrobiaceae_MAG_11__testmultiplegenomes.RAST.CDS.1916 | -
Dephospho Coenzyme A Kinase | ATP + Dephospho-CoA -> ADP + CoA + H+ | cytosol | 2.7.1.24 | Tepidimicrobiaceae_MAG_11__testmultiplegenomes.RAST.CDS.1741 | -
ATP:Pantothenate 4-Phosphotransferase | ATP + pantetheine <-> ADP + H+ + Pantetheine 4-phosphate | cytosol | - | Tepidimicrobiaceae_MAG_11__testmultiplegenomes.RAST.CDS.978 | -
(R)-4-Phosphopantothenate:L-Cysteine Ligase Ec:6.3.2.5 | D-4-Phosphopantothenate + CTP + L-cysteine -> N-((R)-4-Phosphopantothenoyl)-L-cysteine + CMP + H+ + Diphosphate | cytosol | - | Tepidimicrobiaceae_MAG_11__testmultiplegenomes.RAST.CDS.1288 | -

Genes: Tepidimicrobiaceae_MAG_11__testmultiplegenomes.RAST.CDS.1741, Tepidimicrobiaceae_MAG_11__testmultiplegenomes.RAST.CDS.978, Tepidimicrobiaceae_MAG_11__testmultiplegenomes.RAST.CDS.1288, Tepidimicrobiaceae_MAG_11__testmultiplegenomes.RAST.CDS.1916